# Sulfur metabolism - Sulfitobacter sp. S190
KEGG pathway susq00920
Organism: Sulfitobacter sp. S190 (Prokaryotes > Bacteria > Alphaproteobacteria > Sulfitobacter)
Genes are placed on KEGG's reference pathway by orthology. The organism may not use every step.
Only part of this genome's gene assignments is listed here.
Class: Metabolism > Energy metabolism

Sulfur is an essential element for life and the metabolism of organic sulfur compounds plays an important role in the global sulfur cycle. Sulfur occurs in various oxidation states ranging from +6 in sulfate to -2 in sulfide (H2S). Sulfate reduction can occur in both an energy consuming assimilatory pathway and an energy producing dissimilatory pathway. The assimilatory pathway, which is found in a wide range of organisms, produces reduced sulfur compounds for the biosynthesis of S-containing amino acids and does not lead to direct excretion of sulfide. In the dissimilatory pathway, which is restricted to obligatory anaerobic bacterial and archaeal lineages, sulfate (or sulfur) is the terminal electron acceptor of the respiratory chain producing large quantities of inorganic sulfide. Both pathways start from the activation of sulfate by reaction with ATP to form adenylyl sulfate (APS). In the assimilatory pathway APS is converted to 3'-phosphoadenylyl sulfate (PAPS) and then reduced to sulfite, and sulfite is further reduced to sulfide by the assimilatory sulfite reductase. In the dissimilatory pathway APS is directly reduced to sulfite, and sulfite is further reduced to sulfide by the dissimilatory sulfite reductase. The capacity for oxidation of sulfur is quite widespread among bacteria and archaea, comprising phototrophs and chemolithoautotrophs. The SOX (sulfur-oxidation) system is a well-known sulfur oxidation pathway and is found in both photosynthetic and non-photosynthetic sulfur-oxidizing bacteria. Green sulfur bacteria and purple sulfur bacteria carry out anoxygenic photosynthesis with reduced sulfur compounds such as sulfide and elemental sulfur, as well as thiosulfate (in some species with the SOX system), as the electron donor for photoautotrophic growth. In some chemolithoautotrophic sulfur oxidizers (such as Thiobacillus denitrificans), it has been suggested that dissimilatory sulfur reduction enzymes operate in the reverse direction, forming a sulfur oxidation pathway from sulfite to APS and then to sulfate.

Cysteine biosynthesis, serine => cysteine (module M00021, complete in this genome):
(1) L-Serine => O-Acetyl-L-serine. L-Serine + Acetyl-CoA <=> O-Acetyl-L-serine + CoA (R00586, EC 2.3.1.30). Catalysed by serine O-acetyltransferase: cysE (K3756_09890).
(2) O-Acetyl-L-serine + Hydrogen sulfide => L-Cysteine. O-Acetyl-L-serine + Hydrogen sulfide <=> L-Cysteine + Acetate (R00897, EC 2.5.1.47). Catalysed by cysteine synthase: K3756_08090.

Dimethylsulfoniopropionate (DMSP) degradation, demethylation pathway, DMSP => methanethiol (module M00990, partly present):
(1) S,S-Dimethyl-beta-propiothetin => 3-(Methylthio)propanoate. S,S-Dimethyl-beta-propiothetin + Tetrahydrofolate <=> 3-(Methylthio)propanoate + 5-Methyltetrahydrofolate (R10333, EC 2.1.1.269). Catalysed by dimethylsulfoniopropionate demethylase: K3756_08055.
(2) 3-(Methylthio)propanoate => 3-(Methylthio)propanoyl-CoA. ATP + 3-(Methylthio)propanoate + CoA <=> AMP + Diphosphate + 3-(Methylthio)propanoyl-CoA (R10820, EC 6.2.1.44). Catalysed by 3-(methylthio)propionyl---CoA ligase: K3756_04165, K3756_10380.
(3) 3-(Methylthio)propanoyl-CoA => 3-(Methylthio)acryloyl-CoA. 3-(Methylthio)propanoyl-CoA + Acceptor <=> 3-(Methylthio)acryloyl-CoA + Reduced acceptor (R11130, EC 1.3.99.41). Catalysed by 3-(methylsulfanyl)propanoyl-CoA dehydrogenase: K3756_03540, K3756_04220.
(4) 3-(Methylthio)acryloyl-CoA => Methanethiol + Acetaldehyde. Reaction R10936.

Further reactions:
Sulfate <=> Adenylyl sulfate. ATP + Sulfate <=> Diphosphate + Adenylyl sulfate (R00529, EC 2.7.7.4). Catalysed by sulfate adenylyltransferase: K3756_03910.
3'-Phosphoadenylyl sulfate => Sulfite. Thioredoxin + 3'-Phosphoadenylyl sulfate <=> Thioredoxin disulfide + Sulfite + Adenosine 3',5'-bisphosphate (R02021, EC 1.8.4.8). Catalysed by phosphoadenosine phosphosulfate reductase: K3756_09645.
Sulfite <=> Hydrogen sulfide. Hydrogen sulfide + 3 NADP+ + 3 H2O <=> Sulfite + 3 NADPH + 3 H+ (R00858, EC 1.8.1.2). Catalysed by sulfite reductase (NADPH) hemoprotein beta-component: K3756_09640.
Thiosulfate => Sulfate. Thiosulfate + 5 H2O + 8 Ferricytochrome c <=> 2 Sulfate + 8 Ferrocytochrome c + 10 H+ (R10151). Catalysed by L-cysteine S-thiosulfotransferase: soxA (K3756_04735); L-cysteine S-thiosulfotransferase: soxX (K3756_04720); S-sulfosulfanyl-L-cysteine sulfohydrolase: soxB (K3756_04740); sulfane dehydrogenase subunit SoxC: soxC (K3756_04745); sulfur-oxidizing protein SoxY: soxY (K3756_04725); sulfur-oxidizing protein SoxZ: soxZ (K3756_04730); S-disulfanyl-L-cysteine oxidoreductase SoxD: K3756_04750.
Hydrogen sulfide => Sulfur. Hydrogen sulfide + 2 Ferricytochrome c <=> Sulfur + 2 Ferrocytochrome c + 2 H+ (R09499, EC 1.8.2.3). Catalysed by sulfide dehydrogenase [flavocytochrome c] flavoprotein chain: K3756_04760.
S,S-Dimethyl-beta-propiothetin <=> Dimethyl sulfide + Acrylic acid (R02574, EC 4.4.1.3). Catalysed by dimethylpropiothetin dethiomethylase: K3756_12370.
3'-Phosphoadenylyl sulfate => Adenylyl sulfate. 3'-Phosphoadenylyl sulfate + H2O <=> Adenylyl sulfate + Orthophosphate (R00508, EC 3.1.3.7). Catalysed by 3'(2'), 5'-bisphosphate nucleotidase: cysQ (K3756_00520).
O-Succinyl-L-homoserine + Hydrogen sulfide => Succinate + L-Homocysteine. O-Succinyl-L-homoserine + Hydrogen sulfide <=> L-Homocysteine + Succinate (R01288, EC 2.5.1.48, 2.5.1.-). Catalysed by cystathionine gamma-synthase: K3756_11365; O-succinylhomoserine sulfhydrylase: metZ (K3756_11920).
Sulfite => Sulfate. Sulfite + Quinone + H2O <=> Sulfate + Hydroquinone (R11487, EC 1.8.5.6). Catalysed by sulfite dehydrogenase (quinone) subunit SoeA: K3756_01810.
Methanethiol => Hydrogen sulfide. Methanethiol + Oxygen + H2O <=> Hydrogen sulfide + Formaldehyde + Hydrogen peroxide (R01851, EC 1.8.3.4). Catalysed by methanethiol oxidase: K3756_10550.
Methanethiol => Dimethyl sulfide. S-Adenosyl-L-methionine + Methanethiol <=> S-Adenosyl-L-homocysteine + Dimethyl sulfide (R11546, EC 2.1.1.334). Catalysed by methanethiol S-methyltransferase: K3756_04985.
Thiosulfate => Sulfite. Thiosulfate + Cyanide ion <=> Sulfite + Thiocyanate (R01931, EC 2.8.1.1). Catalysed by thiosulfate/3-mercaptopyruvate sulfurtransferase: sseA (K3756_01585).
L-Homoserine => O-Succinyl-L-homoserine. Succinyl-CoA + L-Homoserine <=> CoA + O-Succinyl-L-homoserine (R01777, EC 2.3.1.46). Catalysed by homoserine O-succinyltransferase/O-acetyltransferase: metA (K3756_08945).

Other genes on the map:
K3756_03200: ABC transporter ATP-binding protein [K10831; EC 7.6.2.7]
K3756_03205: ABC transporter permease [K15552]

Modules complete in this genome:
Cysteine biosynthesis, serine => cysteine (M00021)
Sulfur oxidation, SOX system, thiosulfate => sulfate (M00595)
